Carotenoid biosynthesis - Burkholderia thailandensis MSMB59
KEGG pathway btv00906
Organism: Burkholderia thailandensis MSMB59 (Prokaryotes > Bacteria > Betaproteobacteria > Burkholderia)
Derived from the reference map by orthology, which does not show that the pathway is active here.
Only part of this genome's gene assignments is listed here.
Class: Metabolism > Metabolism of terpenoids and polyketides

[Reactions]
- Geranylgeranyl diphosphate => Prephytoene diphosphate. 2 Geranylgeranyl diphosphate <=> Diphosphate + Prephytoene diphosphate (R02065, EC 2.5.1.32). Catalysed by 15-cis-phytoene synthase: hpnD (BTHA_1935).
- Prephytoene diphosphate => 15-cis-Phytoene. Prephytoene diphosphate <=> Diphosphate + 15-cis-Phytoene (R04218, EC 2.5.1.32). Catalysed by 15-cis-phytoene synthase: hpnD.
- Prephytoene diphosphate => 15-cis-Phytoene. Prephytoene diphosphate <=> all-trans-Phytoene + Diphosphate (R07270, EC 2.5.1.32). Catalysed by 15-cis-phytoene synthase: hpnD.
